Propanoate metabolism in Eubacterium sp. CAG:161
Subsystem of 1262881.0 (lanl/friendlyNets), a genome-scale metabolic model of Eubacterium sp. CAG:161. It holds 6 reactions and 16 genes.
The model file names no subsystems; reactions are grouped by the subsystem or pathway that their identifiers have in BiGG, VMH, KEGG or MetaCyc, so a group may be only a fragment of its pathway.

1. (S)-methylmalonyl-CoA carboxy-lyase (propanoyl-CoA-forming) (rxn00672_c0), EC 4.1.1.41, 4.1.1.94, 7.2.4.3
   H+ + D-methylmalonyl-CoA => CO2 + Propionyl-CoA  (cytosol)
   Genes: CCY68201.1 or CCY68193.1 or CCY68194.1

2. propanoyl-CoA:formate C-propanoyltransferase (rxn04794_c0), EC 2.3.1.-, 2.3.1.54
   CoA + 2-Oxobutyrate <=> Formate + Propionyl-CoA  (cytosol)
   Genes: CCY69943.1 or CCY69941.1 or CCY69096.1

3. propanoyl-CoA:phosphate propanoyltransferase (rxn00670_c0), EC 2.3.1.-, 2.3.1.222, 2.3.1.8
   Phosphate + Propionyl-CoA <=> Propionyl phosphate + CoA  (cytosol)
   Genes: CCY68126.1

4. glycerone-phosphate phosphate-lyase (methylglyoxal-forming) (rxn00748_c0), EC 4.2.3.3
   Glycerone-phosphate => 2-Oxopropanal + Phosphate  (cytosol)
   Genes: CCY70874.1

5. aldose reductase (methylglyoxal) (rxn01832_c0), EC 1.1.1.-
   NADPH + H+ + 2-Oxopropanal <=> Acetol + NADP  (cytosol)
   Genes: CCY70258.1 or CCY70257.1

6. 2-oxobutanoate:ferredoxin 2-oxidoreductase (CoA-propanoylating) (rxn14178_c0), EC 1.2.7.1, 1.2.7.2
   CoA + 2-Oxobutyrate + 2 Oxidizedferredoxin => CO2 + H+ + Propionyl-CoA + 2 Reducedferredoxin  (cytosol)
   Genes: CCY70556.1 or CCY69999.1 or CCY70555.1 or CCY70002.1 or CCY70556.1 or CCY70000.1 or CCY70555.1 or CCY70001.1

Genes: CCY68201.1, CCY68193.1, CCY68194.1, CCY69943.1, CCY69941.1, CCY69096.1, CCY70874.1, CCY68126.1, CCY70258.1, CCY70257.1, CCY70556.1, CCY69999.1, CCY70555.1, CCY70002.1, CCY70000.1, CCY70001.1